One subsystem of CHCC10675 (Chrats-Melkonian/mi_cheese), a genome-scale metabolic model of an organism or community that the file does not name: 4 reactions and 5 genes.
The model file names no subsystems; reactions are grouped by the subsystem or pathway that their identifiers have in BiGG, VMH, KEGG or MetaCyc, so a group may be only a fragment of its pathway.

1. Beta-glucoside kinase
   ATP + H2O + Cellobiose → ADP + D-Glucose 6-phosphate + D-Glucose + H+  (cytosol)
   Genes: CHCC10675_ID_11_39

2. Maltose 6  phosphate glucosidase, EC 3.2.1.122
   H2O + Maltose 6'-phosphate → D-Glucose 6-phosphate + D-Glucose  (cytosol)

3. Alpha glucosidase, EC 3.2.1.20
   H2O + Maltose → 2 D-Glucose  (cytosol)
   Genes: CHCC10675_ID_29_91 or CHCC10675_ID_29_94 or CHCC10675_ID_31_27

4. Maltose phosphorylase, EC 2.4.1.8
   Maltose + Phosphate → D-Glucose + Beta D Glucose 1 phosphate  (cytosol)
   Genes: CHCC10675_ID_29_90

Genes: CHCC10675_ID_11_39, CHCC10675_ID_29_91, CHCC10675_ID_29_94, CHCC10675_ID_31_27, CHCC10675_ID_29_90

Subsystem: Starch and sucrose metabolism